One subsystem of results_no_weight_file (opencobra/cobratoolbox), a genome-scale metabolic model of Escherichia coli str. K-12 substr. MG1655: 174 reactions.
The model file names no subsystems; reactions are grouped by the subsystem or pathway that their identifiers have in BiGG, VMH, KEGG or MetaCyc, so a group may be only a fragment of its pathway.

reaction | equation | compartment | EC | gene rule | PMID
UDP-glucose:anthocyanidin 3-O-D-glucosyltransferase | udpg + Pelargonidin <=> UDP C9H11N2O12P2 + Pelargonidin 3-glucoside | cytosol | - | - | -
malonyl-CoA:anthocyanidin-3-O-beta-D-glucoside | Malonyl CoA C24H33N7O19P3S + Pelargonidin 3-glucoside <=> Coenzyme A + Pelargonidin 3-O-(6-O-malonyl-beta-D-glucoside) | cytosol | - | - | -
rxn07674 | Malonyl CoA C24H33N7O19P3S + Pelargonidin 3-O-(6-O-malonyl-beta-D-glucoside) <=> Coenzyme A + Pelargonidin 3-O-3'',6''-O-dimalonylglucoside | cytosol | - | - | -
rxn04617 | UDP-L-rhamnose + Pelargonidin 3-glucoside <=> UDP C9H11N2O12P2 + Pelargonidin 3-O-rutinoside | cytosol | - | - | -
UDP-glucose:pelargonidin 3-O-rutinoside | udpg + Pelargonidin 3-O-rutinoside <=> UDP C9H11N2O12P2 + Pelargonidin 3-rutinoside-5-glucopyranoside | cytosol | - | - | -
UDP-glucose:anthocyanidin 3-O-D-glucosyltransferase | udpg + IdB 1027 <=> UDP C9H11N2O12P2 + Cyanidin 3-O-glucoside | cytosol | - | - | -
rxn07111 | P coumaroyl CoA C30H38N7O18P3S1 + Cyanidin 3-O-glucoside <=> Coenzyme A + Cyanidin 3-O-(6-O-p-coumaroyl)glucoside | cytosol | - | - | -
rxn04402 | Cyanidin 3-O-(6-O-p-coumaroyl)glucoside <=> Shisonin | cytosol | - | - | -
rxn07112 | P coumaroyl CoA C30H38N7O18P3S1 + Cyanin <=> Coenzyme A + Shisonin | cytosol | - | - | -
malonyl-CoA:cyanidin-3-O-(6-caffeoyl-beta-D-glucoside)-5-O-beta-D- | Malonyl CoA C24H33N7O19P3S + Shisonin <=> Coenzyme A + Malonylshisonin | cytosol | - | - | -
rxn07113 | udpg + Cyanidin 3-O-glucoside <=> UDP C9H11N2O12P2 + Cyanin | cytosol | - | - | -
hydroxycinnamoyl-CoA:anthocyanidin 3,5-diglucoside | P coumaroyl CoA C30H38N7O18P3S1 + Cyanin <=> Coenzyme A + Cyanidin 3-O-beta-D-glucoside 5-O-(6-coumaroyl-beta-D-glucoside) | cytosol | - | - | -
rxn07699 | Cyanidin 5-O-glucoside <=> Cyanin | cytosol | - | - | -
hydroxycinnamoyl-CoA:anthocyanidin 3,5-diglucoside | Caffeoyl-CoA + Cyanin <=> Coenzyme A + Cyanidin 3-glucoside 5-caffeoylglucoside | cytosol | - | - | -
UDP-glucose:anthocyanidin 3-O-D-glucosyltransferase | udpg + Ephdine <=> UDP C9H11N2O12P2 + Mirtillin | cytosol | - | - | -
rxn04404 | Mirtillin <=> Petunidin 3-glucoside | cytosol | - | - | -
rxn07114 | Mirtillin <=> Enin | cytosol | - | - | -
rxn07669 | udpg + Mirtillin <=> UDP C9H11N2O12P2 + Delphinidin 3-O-sophoroside | cytosol | - | - | -
rxn04633 | UDP-L-rhamnose + Cyanidin 3-O-glucoside <=> UDP C9H11N2O12P2 + Cyanidin 3-O-rutinoside | cytosol | - | - | -
UDP-glucose:cyanidin 3-O-rutinoside 5-O-beta-D-glucosyltransferase | udpg + Cyanidin 3-O-rutinoside <=> UDP C9H11N2O12P2 + Cyanidin 3-O-rutinoside 5-O-beta-D-glucoside | cytosol | - | - | -
rxn07664 | udpg + Pelargonidin 3-glucoside <=> UDP C9H11N2O12P2 + Pelargonin | cytosol | - | - | -
rxn07666 | Caffeoyl-CoA + Pelargonin <=> Coenzyme A + Bisdemalonylsalvianin | cytosol | - | - | -
malonyl-CoA:pelargonidin-3-O-(6-caffeoyl-beta-D-glucoside)-5-O-beta- | Malonyl CoA C24H33N7O19P3S + Bisdemalonylsalvianin <=> Coenzyme A + Monodemalonylsalvianin | cytosol | - | - | -
rxn04615 | Malonyl CoA C24H33N7O19P3S + Monodemalonylsalvianin <=> Coenzyme A + Salvianin | cytosol | - | - | -
rxn07665 | udpg + Pelargonidin 3-O-(6-caffeoyl-beta-D-glucoside) <=> UDP C9H11N2O12P2 + Bisdemalonylsalvianin | cytosol | - | - | -
rxn07667 | udpg + Pelargonidin 3-glucoside <=> UDP C9H11N2O12P2 + Pelargonidin 3-O-sophoroside | cytosol | - | - | -
rxn07668 | udpg + Cyanidin 3-O-glucoside <=> UDP C9H11N2O12P2 + Cyanidin 3-O-sophoroside | cytosol | - | - | -
rxn07693 | UDP-L-rhamnose + Mirtillin <=> UDP C9H11N2O12P2 + Tulipanin | cytosol | - | - | -
rxn07694 | Tulipanin <=> Delphinidin-3-(p-coumaroyl)-rutinoside-5-glucoside | cytosol | - | - | -
rxn07695 | Delphinidin-3-(p-coumaroyl)-rutinoside-5-glucoside <=> Petunidin-3-(p-coumaroyl)-rutinoside-5-glucoside | cytosol | - | - | -
rxn07696 | Petunidin-3-(p-coumaroyl)-rutinoside-5-glucoside <=> Malvidin-3-(p-coumaroyl)-rutinoside-5-glucoside | cytosol | - | - | -
rxn07697 | Delphinidin-3-(p-coumaroyl)-rutinoside-5-glucoside <=> Malvidin-3-(p-coumaroyl)-rutinoside-5-glucoside | cytosol | - | - | -
rxn07701 | udpg + Mirtillin <=> UDP C9H11N2O12P2 + Delphin | cytosol | - | - | -
hydroxycinnamoyl-CoA:anthocyanidin 3,5-diglucoside | P coumaroyl CoA C30H38N7O18P3S1 + Delphin <=> Coenzyme A + Delphinidin 3-O-beta-D-glucoside 5-O-(6-coumaroyl-beta-D-glucoside) | cytosol | - | - | -
UDP-glucose:anthocyanin 3'-O-beta-D-glucosyltransferase | udpg + Delphin <=> UDP C9H11N2O12P2 + Delphinidin 3,5,3'-triglucoside | cytosol | - | - | -
rxn07715 | Delphinidin 3,5,3'-triglucoside <=> Gentiodelphin | cytosol | - | - | -
rxn07714 | Albireodelphin <=> Gentiodelphin | cytosol | - | - | -
UDP-glucose:anthocyanin 3'-O-beta-D-glucosyltransferase | udpg + Delphinidin 3-O-(6-O-malonyl-beta-D-glucoside) <=> UDP C9H11N2O12P2 + Delphinidin 3-O-(6''-O-malonyl)-beta-glucoside-3'-O-beta-glucoside | cytosol | - | - | -
rxn07704 | udpg + Delphinidin 3-O-(6''-O-malonyl)-beta-glucoside-3'-O-beta-glucoside <=> UDP C9H11N2O12P2 + Ternatin C5 | cytosol | - | - | -
rxn07705 | Ternatin C5 <=> Ternatin A1 | cytosol | - | - | -
UDP-glucose:anthocyanin 3'-O-beta-D-glucosyltransferase | udpg + Delphinidin 3-glucoside 5-caffoyl-glucoside <=> UDP C9H11N2O12P2 + Albireodelphin | cytosol | - | - | -
rxn07722 | UDP-D-glucuronate + Cyanidin-3-(6'-malonylglucoside) <=> UDP C9H11N2O12P2 + Cyanidin-3-O-(6''-O-malonyl-2''-O-glucuronyl)glucoside | cytosol | - | - | -
hydroxycinnamoyl-CoA:anthocyanidin 3,5-diglucoside | Caffeoyl-CoA + Delphin <=> Coenzyme A + Delphinidin 3-glucoside 5-caffoyl-glucoside | cytosol | - | - | -
hydroxycinnamoyl-CoA:anthocyanidin 3,5-diglucoside | P coumaroyl CoA C30H38N7O18P3S1 + Pelargonin <=> Coenzyme A + Pelargonidin 3-O-beta-D-glucoside 5-O-(6-coumaroyl-beta-D-glucoside) | cytosol | - | - | -
hydroxycinnamoyl-CoA:anthocyanidin 3,5-diglucoside | Caffeoyl-CoA + Pelargonin <=> Coenzyme A + Pelargonidin 3-glucoside 5-caffeoylglucoside | cytosol | - | - | -
rxn07690 | Cyanidin 3-O-rutinoside <=> Cyanidin-3-(p-coumaroyl)-rutinoside-5-glucoside | cytosol | - | - | -
rxn07691 | Cyanidin-3-(p-coumaroyl)-rutinoside-5-glucoside <=> Peonidin-3-(p-coumaroyl)-rutinoside-5-glucoside | cytosol | - | - | -
rxn07716 | Caffeoyl-CoA + Mirtillin <=> Coenzyme A + Delphinidin 3-O-(6-caffeoyl-beta-D-glucoside) | cytosol | - | - | -
rxn07719 | P coumaroyl CoA C30H38N7O18P3S1 + Mirtillin <=> Coenzyme A + Delphinidin 3-(6-p-coumaroyl)glucoside | cytosol | - | - | -
malonyl-CoA:anthocyanidin-3-O-beta-D-glucoside | Malonyl CoA C24H33N7O19P3S + Mirtillin <=> Coenzyme A + Delphinidin 3-O-(6-O-malonyl-beta-D-glucoside) | cytosol | - | - | -
rxn07676 | Malonyl CoA C24H33N7O19P3S + Delphinidin 3-O-(6-O-malonyl-beta-D-glucoside) <=> Coenzyme A + Delphinidin 3-O-3'',6''-O-dimalonylglucoside | cytosol | - | - | -
rxn04403 | Cyanidin 3-O-glucoside <=> Peonidin-3-glucoside | cytosol | - | - | -
malonyl-CoA:anthocyanidin-3-O-beta-D-glucoside | Malonyl CoA C24H33N7O19P3S + Cyanidin 3-O-glucoside <=> Coenzyme A + Cyanidin-3-(6'-malonylglucoside) | cytosol | - | - | -
rxn07675 | Malonyl CoA C24H33N7O19P3S + Cyanidin-3-(6'-malonylglucoside) <=> Coenzyme A + Cyanidin 3-O-3'',6''-O-dimalonylglucoside | cytosol | - | - | -
rxn07718 | Caffeoyl-CoA + Cyanidin 3-O-glucoside <=> Coenzyme A + Cyanidin 3-(6-p-caffeoyl)glucoside | cytosol | - | - | -
rxn07663 | Caffeoyl-CoA + Pelargonidin 3-glucoside <=> Coenzyme A + Pelargonidin 3-O-(6-caffeoyl-beta-D-glucoside) | cytosol | - | - | -
rxn07717 | P coumaroyl CoA C30H38N7O18P3S1 + Pelargonidin 3-glucoside <=> Coenzyme A + Pelargonidin 3-(6-p-coumaroyl)glucoside | cytosol | - | - | -
rxn07698 | IdB 1027 <=> Cyanidin 5-O-glucoside | cytosol | - | - | -
UDP-glucose:anthocyanidin 3-O-D-glucosyltransferase | udpg + Pelargonidin <=> UDP C9H11N2O12P2 + Pelargonidin 3-glucoside | extracellular space | - | - | -
malonyl-CoA:anthocyanidin-3-O-beta-D-glucoside | Malonyl CoA C24H33N7O19P3S + Pelargonidin 3-glucoside <=> Coenzyme A + Pelargonidin 3-O-(6-O-malonyl-beta-D-glucoside) | extracellular space | - | - | -
rxn07674 | Malonyl CoA C24H33N7O19P3S + Pelargonidin 3-O-(6-O-malonyl-beta-D-glucoside) <=> Coenzyme A + Pelargonidin 3-O-3'',6''-O-dimalonylglucoside | extracellular space | - | - | -
rxn04617 | UDP-L-rhamnose + Pelargonidin 3-glucoside <=> UDP C9H11N2O12P2 + Pelargonidin 3-O-rutinoside | extracellular space | - | - | -
UDP-glucose:pelargonidin 3-O-rutinoside | udpg + Pelargonidin 3-O-rutinoside <=> UDP C9H11N2O12P2 + Pelargonidin 3-rutinoside-5-glucopyranoside | extracellular space | - | - | -
UDP-glucose:anthocyanidin 3-O-D-glucosyltransferase | udpg + IdB 1027 <=> UDP C9H11N2O12P2 + Cyanidin 3-O-glucoside | extracellular space | - | - | -
rxn07111 | P coumaroyl CoA C30H38N7O18P3S1 + Cyanidin 3-O-glucoside <=> Coenzyme A + Cyanidin 3-O-(6-O-p-coumaroyl)glucoside | extracellular space | - | - | -
rxn04402 | Cyanidin 3-O-(6-O-p-coumaroyl)glucoside <=> Shisonin | extracellular space | - | - | -
rxn07112 | P coumaroyl CoA C30H38N7O18P3S1 + Cyanin <=> Coenzyme A + Shisonin | extracellular space | - | - | -
malonyl-CoA:cyanidin-3-O-(6-caffeoyl-beta-D-glucoside)-5-O-beta-D- | Malonyl CoA C24H33N7O19P3S + Shisonin <=> Coenzyme A + Malonylshisonin | extracellular space | - | - | -
rxn07113 | udpg + Cyanidin 3-O-glucoside <=> UDP C9H11N2O12P2 + Cyanin | extracellular space | - | - | -
hydroxycinnamoyl-CoA:anthocyanidin 3,5-diglucoside | P coumaroyl CoA C30H38N7O18P3S1 + Cyanin <=> Coenzyme A + Cyanidin 3-O-beta-D-glucoside 5-O-(6-coumaroyl-beta-D-glucoside) | extracellular space | - | - | -
rxn07699 | Cyanidin 5-O-glucoside <=> Cyanin | extracellular space | - | - | -
hydroxycinnamoyl-CoA:anthocyanidin 3,5-diglucoside | Caffeoyl-CoA + Cyanin <=> Coenzyme A + Cyanidin 3-glucoside 5-caffeoylglucoside | extracellular space | - | - | -
UDP-glucose:anthocyanidin 3-O-D-glucosyltransferase | udpg + Ephdine <=> UDP C9H11N2O12P2 + Mirtillin | extracellular space | - | - | -
rxn04404 | Mirtillin <=> Petunidin 3-glucoside | extracellular space | - | - | -
rxn07114 | Mirtillin <=> Enin | extracellular space | - | - | -
rxn07669 | udpg + Mirtillin <=> UDP C9H11N2O12P2 + Delphinidin 3-O-sophoroside | extracellular space | - | - | -
rxn04633 | UDP-L-rhamnose + Cyanidin 3-O-glucoside <=> UDP C9H11N2O12P2 + Cyanidin 3-O-rutinoside | extracellular space | - | - | -
UDP-glucose:cyanidin 3-O-rutinoside 5-O-beta-D-glucosyltransferase | udpg + Cyanidin 3-O-rutinoside <=> UDP C9H11N2O12P2 + Cyanidin 3-O-rutinoside 5-O-beta-D-glucoside | extracellular space | - | - | -
rxn07664 | udpg + Pelargonidin 3-glucoside <=> UDP C9H11N2O12P2 + Pelargonin | extracellular space | - | - | -
rxn07666 | Caffeoyl-CoA + Pelargonin <=> Coenzyme A + Bisdemalonylsalvianin | extracellular space | - | - | -
malonyl-CoA:pelargonidin-3-O-(6-caffeoyl-beta-D-glucoside)-5-O-beta- | Malonyl CoA C24H33N7O19P3S + Bisdemalonylsalvianin <=> Coenzyme A + Monodemalonylsalvianin | extracellular space | - | - | -
rxn04615 | Malonyl CoA C24H33N7O19P3S + Monodemalonylsalvianin <=> Coenzyme A + Salvianin | extracellular space | - | - | -
rxn07665 | udpg + Pelargonidin 3-O-(6-caffeoyl-beta-D-glucoside) <=> UDP C9H11N2O12P2 + Bisdemalonylsalvianin | extracellular space | - | - | -
rxn07667 | udpg + Pelargonidin 3-glucoside <=> UDP C9H11N2O12P2 + Pelargonidin 3-O-sophoroside | extracellular space | - | - | -
rxn07668 | udpg + Cyanidin 3-O-glucoside <=> UDP C9H11N2O12P2 + Cyanidin 3-O-sophoroside | extracellular space | - | - | -
rxn07693 | UDP-L-rhamnose + Mirtillin <=> UDP C9H11N2O12P2 + Tulipanin | extracellular space | - | - | -
rxn07694 | Tulipanin <=> Delphinidin-3-(p-coumaroyl)-rutinoside-5-glucoside | extracellular space | - | - | -
rxn07695 | Delphinidin-3-(p-coumaroyl)-rutinoside-5-glucoside <=> Petunidin-3-(p-coumaroyl)-rutinoside-5-glucoside | extracellular space | - | - | -
rxn07696 | Petunidin-3-(p-coumaroyl)-rutinoside-5-glucoside <=> Malvidin-3-(p-coumaroyl)-rutinoside-5-glucoside | extracellular space | - | - | -
rxn07697 | Delphinidin-3-(p-coumaroyl)-rutinoside-5-glucoside <=> Malvidin-3-(p-coumaroyl)-rutinoside-5-glucoside | extracellular space | - | - | -
rxn07701 | udpg + Mirtillin <=> UDP C9H11N2O12P2 + Delphin | extracellular space | - | - | -
hydroxycinnamoyl-CoA:anthocyanidin 3,5-diglucoside | P coumaroyl CoA C30H38N7O18P3S1 + Delphin <=> Coenzyme A + Delphinidin 3-O-beta-D-glucoside 5-O-(6-coumaroyl-beta-D-glucoside) | extracellular space | - | - | -
UDP-glucose:anthocyanin 3'-O-beta-D-glucosyltransferase | udpg + Delphin <=> UDP C9H11N2O12P2 + Delphinidin 3,5,3'-triglucoside | extracellular space | - | - | -
rxn07715 | Delphinidin 3,5,3'-triglucoside <=> Gentiodelphin | extracellular space | - | - | -
rxn07714 | Albireodelphin <=> Gentiodelphin | extracellular space | - | - | -
UDP-glucose:anthocyanin 3'-O-beta-D-glucosyltransferase | udpg + Delphinidin 3-O-(6-O-malonyl-beta-D-glucoside) <=> UDP C9H11N2O12P2 + Delphinidin 3-O-(6''-O-malonyl)-beta-glucoside-3'-O-beta-glucoside | extracellular space | - | - | -
rxn07704 | udpg + Delphinidin 3-O-(6''-O-malonyl)-beta-glucoside-3'-O-beta-glucoside <=> UDP C9H11N2O12P2 + Ternatin C5 | extracellular space | - | - | -
rxn07705 | Ternatin C5 <=> Ternatin A1 | extracellular space | - | - | -
UDP-glucose:anthocyanin 3'-O-beta-D-glucosyltransferase | udpg + Delphinidin 3-glucoside 5-caffoyl-glucoside <=> UDP C9H11N2O12P2 + Albireodelphin | extracellular space | - | - | -
rxn07722 | UDP-D-glucuronate + Cyanidin-3-(6'-malonylglucoside) <=> UDP C9H11N2O12P2 + Cyanidin-3-O-(6''-O-malonyl-2''-O-glucuronyl)glucoside | extracellular space | - | - | -
hydroxycinnamoyl-CoA:anthocyanidin 3,5-diglucoside | Caffeoyl-CoA + Delphin <=> Coenzyme A + Delphinidin 3-glucoside 5-caffoyl-glucoside | extracellular space | - | - | -
hydroxycinnamoyl-CoA:anthocyanidin 3,5-diglucoside | P coumaroyl CoA C30H38N7O18P3S1 + Pelargonin <=> Coenzyme A + Pelargonidin 3-O-beta-D-glucoside 5-O-(6-coumaroyl-beta-D-glucoside) | extracellular space | - | - | -
hydroxycinnamoyl-CoA:anthocyanidin 3,5-diglucoside | Caffeoyl-CoA + Pelargonin <=> Coenzyme A + Pelargonidin 3-glucoside 5-caffeoylglucoside | extracellular space | - | - | -
rxn07690 | Cyanidin 3-O-rutinoside <=> Cyanidin-3-(p-coumaroyl)-rutinoside-5-glucoside | extracellular space | - | - | -
rxn07691 | Cyanidin-3-(p-coumaroyl)-rutinoside-5-glucoside <=> Peonidin-3-(p-coumaroyl)-rutinoside-5-glucoside | extracellular space | - | - | -
rxn07716 | Caffeoyl-CoA + Mirtillin <=> Coenzyme A + Delphinidin 3-O-(6-caffeoyl-beta-D-glucoside) | extracellular space | - | - | -
rxn07719 | P coumaroyl CoA C30H38N7O18P3S1 + Mirtillin <=> Coenzyme A + Delphinidin 3-(6-p-coumaroyl)glucoside | extracellular space | - | - | -
malonyl-CoA:anthocyanidin-3-O-beta-D-glucoside | Malonyl CoA C24H33N7O19P3S + Mirtillin <=> Coenzyme A + Delphinidin 3-O-(6-O-malonyl-beta-D-glucoside) | extracellular space | - | - | -
rxn07676 | Malonyl CoA C24H33N7O19P3S + Delphinidin 3-O-(6-O-malonyl-beta-D-glucoside) <=> Coenzyme A + Delphinidin 3-O-3'',6''-O-dimalonylglucoside | extracellular space | - | - | -
rxn04403 | Cyanidin 3-O-glucoside <=> Peonidin-3-glucoside | extracellular space | - | - | -
malonyl-CoA:anthocyanidin-3-O-beta-D-glucoside | Malonyl CoA C24H33N7O19P3S + Cyanidin 3-O-glucoside <=> Coenzyme A + Cyanidin-3-(6'-malonylglucoside) | extracellular space | - | - | -
rxn07675 | Malonyl CoA C24H33N7O19P3S + Cyanidin-3-(6'-malonylglucoside) <=> Coenzyme A + Cyanidin 3-O-3'',6''-O-dimalonylglucoside | extracellular space | - | - | -
rxn07718 | Caffeoyl-CoA + Cyanidin 3-O-glucoside <=> Coenzyme A + Cyanidin 3-(6-p-caffeoyl)glucoside | extracellular space | - | - | -
rxn07663 | Caffeoyl-CoA + Pelargonidin 3-glucoside <=> Coenzyme A + Pelargonidin 3-O-(6-caffeoyl-beta-D-glucoside) | extracellular space | - | - | -
rxn07717 | P coumaroyl CoA C30H38N7O18P3S1 + Pelargonidin 3-glucoside <=> Coenzyme A + Pelargonidin 3-(6-p-coumaroyl)glucoside | extracellular space | - | - | -
rxn07698 | IdB 1027 <=> Cyanidin 5-O-glucoside | extracellular space | - | - | -
UDP-glucose:anthocyanidin 3-O-D-glucosyltransferase | udpg + Pelargonidin <=> UDP C9H11N2O12P2 + Pelargonidin 3-glucoside | periplasm | - | - | -
malonyl-CoA:anthocyanidin-3-O-beta-D-glucoside | Malonyl CoA C24H33N7O19P3S + Pelargonidin 3-glucoside <=> Coenzyme A + Pelargonidin 3-O-(6-O-malonyl-beta-D-glucoside) | periplasm | - | - | -
rxn07674 | Malonyl CoA C24H33N7O19P3S + Pelargonidin 3-O-(6-O-malonyl-beta-D-glucoside) <=> Coenzyme A + Pelargonidin 3-O-3'',6''-O-dimalonylglucoside | periplasm | - | - | -
rxn04617 | UDP-L-rhamnose + Pelargonidin 3-glucoside <=> UDP C9H11N2O12P2 + Pelargonidin 3-O-rutinoside | periplasm | - | - | -
UDP-glucose:pelargonidin 3-O-rutinoside | udpg + Pelargonidin 3-O-rutinoside <=> UDP C9H11N2O12P2 + Pelargonidin 3-rutinoside-5-glucopyranoside | periplasm | - | - | -
UDP-glucose:anthocyanidin 3-O-D-glucosyltransferase | udpg + IdB 1027 <=> UDP C9H11N2O12P2 + Cyanidin 3-O-glucoside | periplasm | - | - | -
rxn07111 | P coumaroyl CoA C30H38N7O18P3S1 + Cyanidin 3-O-glucoside <=> Coenzyme A + Cyanidin 3-O-(6-O-p-coumaroyl)glucoside | periplasm | - | - | -
rxn04402 | Cyanidin 3-O-(6-O-p-coumaroyl)glucoside <=> Shisonin | periplasm | - | - | -
rxn07112 | P coumaroyl CoA C30H38N7O18P3S1 + Cyanin <=> Coenzyme A + Shisonin | periplasm | - | - | -
malonyl-CoA:cyanidin-3-O-(6-caffeoyl-beta-D-glucoside)-5-O-beta-D- | Malonyl CoA C24H33N7O19P3S + Shisonin <=> Coenzyme A + Malonylshisonin | periplasm | - | - | -
rxn07113 | udpg + Cyanidin 3-O-glucoside <=> UDP C9H11N2O12P2 + Cyanin | periplasm | - | - | -
hydroxycinnamoyl-CoA:anthocyanidin 3,5-diglucoside | P coumaroyl CoA C30H38N7O18P3S1 + Cyanin <=> Coenzyme A + Cyanidin 3-O-beta-D-glucoside 5-O-(6-coumaroyl-beta-D-glucoside) | periplasm | - | - | -
rxn07699 | Cyanidin 5-O-glucoside <=> Cyanin | periplasm | - | - | -
hydroxycinnamoyl-CoA:anthocyanidin 3,5-diglucoside | Caffeoyl-CoA + Cyanin <=> Coenzyme A + Cyanidin 3-glucoside 5-caffeoylglucoside | periplasm | - | - | -
UDP-glucose:anthocyanidin 3-O-D-glucosyltransferase | udpg + Ephdine <=> UDP C9H11N2O12P2 + Mirtillin | periplasm | - | - | -
rxn04404 | Mirtillin <=> Petunidin 3-glucoside | periplasm | - | - | -
rxn07114 | Mirtillin <=> Enin | periplasm | - | - | -
rxn07669 | udpg + Mirtillin <=> UDP C9H11N2O12P2 + Delphinidin 3-O-sophoroside | periplasm | - | - | -
rxn04633 | UDP-L-rhamnose + Cyanidin 3-O-glucoside <=> UDP C9H11N2O12P2 + Cyanidin 3-O-rutinoside | periplasm | - | - | -
UDP-glucose:cyanidin 3-O-rutinoside 5-O-beta-D-glucosyltransferase | udpg + Cyanidin 3-O-rutinoside <=> UDP C9H11N2O12P2 + Cyanidin 3-O-rutinoside 5-O-beta-D-glucoside | periplasm | - | - | -
rxn07664 | udpg + Pelargonidin 3-glucoside <=> UDP C9H11N2O12P2 + Pelargonin | periplasm | - | - | -
rxn07666 | Caffeoyl-CoA + Pelargonin <=> Coenzyme A + Bisdemalonylsalvianin | periplasm | - | - | -
malonyl-CoA:pelargonidin-3-O-(6-caffeoyl-beta-D-glucoside)-5-O-beta- | Malonyl CoA C24H33N7O19P3S + Bisdemalonylsalvianin <=> Coenzyme A + Monodemalonylsalvianin | periplasm | - | - | -
rxn04615 | Malonyl CoA C24H33N7O19P3S + Monodemalonylsalvianin <=> Coenzyme A + Salvianin | periplasm | - | - | -
rxn07665 | udpg + Pelargonidin 3-O-(6-caffeoyl-beta-D-glucoside) <=> UDP C9H11N2O12P2 + Bisdemalonylsalvianin | periplasm | - | - | -
rxn07667 | udpg + Pelargonidin 3-glucoside <=> UDP C9H11N2O12P2 + Pelargonidin 3-O-sophoroside | periplasm | - | - | -
rxn07668 | udpg + Cyanidin 3-O-glucoside <=> UDP C9H11N2O12P2 + Cyanidin 3-O-sophoroside | periplasm | - | - | -
rxn07693 | UDP-L-rhamnose + Mirtillin <=> UDP C9H11N2O12P2 + Tulipanin | periplasm | - | - | -
rxn07694 | Tulipanin <=> Delphinidin-3-(p-coumaroyl)-rutinoside-5-glucoside | periplasm | - | - | -
rxn07695 | Delphinidin-3-(p-coumaroyl)-rutinoside-5-glucoside <=> Petunidin-3-(p-coumaroyl)-rutinoside-5-glucoside | periplasm | - | - | -
rxn07696 | Petunidin-3-(p-coumaroyl)-rutinoside-5-glucoside <=> Malvidin-3-(p-coumaroyl)-rutinoside-5-glucoside | periplasm | - | - | -
rxn07697 | Delphinidin-3-(p-coumaroyl)-rutinoside-5-glucoside <=> Malvidin-3-(p-coumaroyl)-rutinoside-5-glucoside | periplasm | - | - | -
rxn07701 | udpg + Mirtillin <=> UDP C9H11N2O12P2 + Delphin | periplasm | - | - | -
hydroxycinnamoyl-CoA:anthocyanidin 3,5-diglucoside | P coumaroyl CoA C30H38N7O18P3S1 + Delphin <=> Coenzyme A + Delphinidin 3-O-beta-D-glucoside 5-O-(6-coumaroyl-beta-D-glucoside) | periplasm | - | - | -
UDP-glucose:anthocyanin 3'-O-beta-D-glucosyltransferase | udpg + Delphin <=> UDP C9H11N2O12P2 + Delphinidin 3,5,3'-triglucoside | periplasm | - | - | -
rxn07715 | Delphinidin 3,5,3'-triglucoside <=> Gentiodelphin | periplasm | - | - | -
rxn07714 | Albireodelphin <=> Gentiodelphin | periplasm | - | - | -
UDP-glucose:anthocyanin 3'-O-beta-D-glucosyltransferase | udpg + Delphinidin 3-O-(6-O-malonyl-beta-D-glucoside) <=> UDP C9H11N2O12P2 + Delphinidin 3-O-(6''-O-malonyl)-beta-glucoside-3'-O-beta-glucoside | periplasm | - | - | -
rxn07704 | udpg + Delphinidin 3-O-(6''-O-malonyl)-beta-glucoside-3'-O-beta-glucoside <=> UDP C9H11N2O12P2 + Ternatin C5 | periplasm | - | - | -
rxn07705 | Ternatin C5 <=> Ternatin A1 | periplasm | - | - | -
UDP-glucose:anthocyanin 3'-O-beta-D-glucosyltransferase | udpg + Delphinidin 3-glucoside 5-caffoyl-glucoside <=> UDP C9H11N2O12P2 + Albireodelphin | periplasm | - | - | -
rxn07722 | UDP-D-glucuronate + Cyanidin-3-(6'-malonylglucoside) <=> UDP C9H11N2O12P2 + Cyanidin-3-O-(6''-O-malonyl-2''-O-glucuronyl)glucoside | periplasm | - | - | -
hydroxycinnamoyl-CoA:anthocyanidin 3,5-diglucoside | Caffeoyl-CoA + Delphin <=> Coenzyme A + Delphinidin 3-glucoside 5-caffoyl-glucoside | periplasm | - | - | -
hydroxycinnamoyl-CoA:anthocyanidin 3,5-diglucoside | P coumaroyl CoA C30H38N7O18P3S1 + Pelargonin <=> Coenzyme A + Pelargonidin 3-O-beta-D-glucoside 5-O-(6-coumaroyl-beta-D-glucoside) | periplasm | - | - | -
hydroxycinnamoyl-CoA:anthocyanidin 3,5-diglucoside | Caffeoyl-CoA + Pelargonin <=> Coenzyme A + Pelargonidin 3-glucoside 5-caffeoylglucoside | periplasm | - | - | -
rxn07690 | Cyanidin 3-O-rutinoside <=> Cyanidin-3-(p-coumaroyl)-rutinoside-5-glucoside | periplasm | - | - | -
rxn07691 | Cyanidin-3-(p-coumaroyl)-rutinoside-5-glucoside <=> Peonidin-3-(p-coumaroyl)-rutinoside-5-glucoside | periplasm | - | - | -
rxn07716 | Caffeoyl-CoA + Mirtillin <=> Coenzyme A + Delphinidin 3-O-(6-caffeoyl-beta-D-glucoside) | periplasm | - | - | -
rxn07719 | P coumaroyl CoA C30H38N7O18P3S1 + Mirtillin <=> Coenzyme A + Delphinidin 3-(6-p-coumaroyl)glucoside | periplasm | - | - | -
malonyl-CoA:anthocyanidin-3-O-beta-D-glucoside | Malonyl CoA C24H33N7O19P3S + Mirtillin <=> Coenzyme A + Delphinidin 3-O-(6-O-malonyl-beta-D-glucoside) | periplasm | - | - | -
rxn07676 | Malonyl CoA C24H33N7O19P3S + Delphinidin 3-O-(6-O-malonyl-beta-D-glucoside) <=> Coenzyme A + Delphinidin 3-O-3'',6''-O-dimalonylglucoside | periplasm | - | - | -
rxn04403 | Cyanidin 3-O-glucoside <=> Peonidin-3-glucoside | periplasm | - | - | -
malonyl-CoA:anthocyanidin-3-O-beta-D-glucoside | Malonyl CoA C24H33N7O19P3S + Cyanidin 3-O-glucoside <=> Coenzyme A + Cyanidin-3-(6'-malonylglucoside) | periplasm | - | - | -
rxn07675 | Malonyl CoA C24H33N7O19P3S + Cyanidin-3-(6'-malonylglucoside) <=> Coenzyme A + Cyanidin 3-O-3'',6''-O-dimalonylglucoside | periplasm | - | - | -
rxn07718 | Caffeoyl-CoA + Cyanidin 3-O-glucoside <=> Coenzyme A + Cyanidin 3-(6-p-caffeoyl)glucoside | periplasm | - | - | -
rxn07663 | Caffeoyl-CoA + Pelargonidin 3-glucoside <=> Coenzyme A + Pelargonidin 3-O-(6-caffeoyl-beta-D-glucoside) | periplasm | - | - | -
rxn07717 | P coumaroyl CoA C30H38N7O18P3S1 + Pelargonidin 3-glucoside <=> Coenzyme A + Pelargonidin 3-(6-p-coumaroyl)glucoside | periplasm | - | - | -
rxn07698 | IdB 1027 <=> Cyanidin 5-O-glucoside | periplasm | - | - | -

Subsystem: Anthocyanin biosynthesis